485.9947 (emmamglass/PATHGENN): Nicotinate and nicotinamide metabolism
Organism: Neisseria gonorrhoeae
14 reactions and 21 genes.
The model file names no subsystems; reactions are grouped by the subsystem or pathway that their identifiers have in BiGG, VMH, KEGG or MetaCyc, so a group may be only a fragment of its pathway.
The model names genes by KEGG entries, such as ngo:NGO1568. These are probably homologs, not this organism's own genes.

1. L-Aspartate Oxidase (rxn20003_c), EC 1.4.3.16
   L-Aspartate + O2 -> Iminoaspartate + H2O2  (cytosol)
   Genes: ngo:NGO1568

2. Quinolinate Synthase (rxn20661_c), EC 2.5.1.72
   Glycerone-phosphate + Iminoaspartate -> Quinolinate + 2 H2O + Phosphate + H+  (cytosol)
   Genes: saga:M5M_19155 or ngk:NGK_1860

3. Atp:Nicotinamide-Nucleotide Adenylyltransferase, Nucleus (rxn35311_c), EC 2.7.7.1, 2.7.7.18
   Nicotinamide ribonucleotide + ATP <-> NAD + PPi  (cytosol)
   Genes: ngo:NGO2080 or gdj:Gdia_1083

4. Nad(P)(+) Transhydrogenase (B-Specific) (rxn32580_c), EC 1.6.1.1, 1.6.1.2, 1.6.1.3
   NAD + NADPH <-> NADH + NADP  (cytosol)
   Genes: ngo:NGO1472 or ngo:NGO1470

5. Nicotinamide-D-ribonucleotide amidohydrolase (rxn01669_c), EC 3.5.1.42
   H2O + Nicotinamide ribonucleotide <-> NH3 + Nicotinate ribonucleotide  (cytosol)
   Genes: ngk:NGK_2173 or dal:Dalk_4012

6. Atp:Nicotinamide-Nucleotide Adenylyltransferase, Nucleus (rxn35310_c), EC 2.7.7.1, 2.7.7.18
   Nicotinate ribonucleotide + ATP -> Deamido-NAD + PPi  (cytosol)
   Genes: ngo:NGO2080 or gdj:Gdia_1083

7. Nad(+) Synthase (Glutamine-Hydrolysing) (rxn33083_c), EC 6.3.5.1
   H2O + ATP + L-Glutamine + Deamido-NAD -> NAD + PPi + AMP + L-Glutamate + 2 H+  (cytosol)
   Genes: lhk:LHK_01269

8. Nad(+) Synthetase (rxn32216_c), EC 6.3.1.5, 6.3.5.1
   ATP + NH3 + Deamido-NAD -> NAD + PPi + AMP + 2 H+  (cytosol)
   Genes: ngo:NGO0654

9. Nicotinate D-ribonucleotide phosphohydrolase (rxn02400_c), EC 3.1.3.5
   H2O + Nicotinate ribonucleotide -> Nicotinate D-ribonucleoside + Phosphate  (cytosol)
   Genes: ncz:NCTC10294_01471 or ngo:NGO1058 or pib:BBD41_29180 or bana:BARAN1_0251 or hip:CGSHiEE_04680

10. Nicotinate Phosphoribosyltransferase (rxn31946_c), EC 2.4.2.11
   PPi + Nicotinate ribonucleotide <-> Niacin + PRPP  (cytosol)
   Genes: aaxa:NCTC10138_01451 or ngk:NGK_0833

11. Nicotinamidase (rxn38280_c), EC 3.5.1.19, 3.5.1.4
   Nicotinamide + H2O <-> NH3 + Niacin  (cytosol)
   Genes: ngo:NGO1933

12. Rxnbwi-19.X (rxn38696_c), EC 2.7.1.23
   ATP + NAD <-> NADP + ADP + H+  (cytosol)
   Genes: ngo:NGO0390

13. Nicotinamide ribonucleotide phosphohydrolase (rxn30860_c), EC 3.1.3.5
   H2O + Nicotinamide ribonucleotide <-> N-Ribosylnicotinamide + Phosphate  (cytosol)
   Genes: ncz:NCTC10294_01471 or ngo:NGO1058 or pib:BBD41_29180 or bana:BARAN1_0251 or hip:CGSHiEE_04680

14. Methylitaconate delta2-delta3-isomerase (rxn02204_c), EC 5.3.3.6
   Methylitaconate <-> Dimethylmaleic acid  (cytosol)
   Genes: dku:Desku_3124